AGORA2 Varibaculum cambriense DSM 15806: Propanoate metabolism
Organism: Varibaculum cambriense DSM 15806
9 reactions and 11 genes.

1. 2-Hydroxybutyrate:NAD+ Oxidoreductase (2HBO), EC 1.1.1.27
   2-Hydroxybutyrate + NAD+ <=> 2-Oxobutanoate + H+ + NADH  (cytosol)
   Genes: g.207318.CDS.583

2. 2-Oxobutanoate formate lyase (OBTFL), EC 2.3.1.54
   2-Oxobutanoate + CoA => Formate + Propanoyl-CoA  (cytosol)
   Genes: g.207318.CDS.1673 or g.207318.CDS.1058

3. Phosphate acetyltransferase (PTA2), EC 2.3.1.8
   phosphate + Propanoyl-CoA => CoA + Propanoyl phosphate  (cytosol)
   Genes: g.207318.CDS.1497

4. Propionate kinase (PPAKr), EC 2.7.2.1
   ADP + Propanoyl phosphate <=> ATP + Propionate  (cytosol)
   Genes: g.207318.CDS.1451

5. S 2 Methyl 3 oxopropanoyl CoA pyruvate carboxyltransferase (PYRCT)
   (S)-methylmalonyl-CoA(5-) + Pyruvate <=> Oxaloacetate + Propanoyl-CoA  (cytosol)
   Genes: g.207318.CDS.1619

6. Malonyl CoA pyruvate carboxytransferase (MALCOAPYRCT)
   Malonyl-CoA + Pyruvate <=> Acetyl-CoA + Oxaloacetate  (cytosol)
   Genes: g.207318.CDS.1619

7. Acetoacetyl Coenzyme A:Acetate Coa-Transferase (AACOAT), EC 6.2.1.16
   Acetoacetate + ATP + CoA => Acetoacetyl-CoA + AMP + Diphosphate  (cytosol)
   Genes: unknown gene and (g.207318.CDS.1290 or g.207318.CDS.1126 or g.207318.CDS.1063)

8. 2-Methylisocitrate Dehydratase (MICITDr), EC 4.2.1.99
   (Z)-but-2-ene-1,2,3-tricarboxylate + H2O <=> (2S,3R)-3-hydroxybutane-1,2,3-tricarboxylate  (cytosol)
   Genes: g.207318.CDS.822

9. 3-Oxopropanoate:NADP+ oxidoreductase (decarboxylating, CoA-acetylating) (MMSAD5)
   CoA + 3-oxopropanoate + NADP+ <=> H+ + Malonyl-CoA + NADPH  (cytosol)
   Genes: g.207318.CDS.1624

Genes: g.207318.CDS.583, g.207318.CDS.1290, g.207318.CDS.1126, g.207318.CDS.1063, g.207318.CDS.1619, g.207318.CDS.822, g.207318.CDS.1624, g.207318.CDS.1673, g.207318.CDS.1058, g.207318.CDS.1451, g.207318.CDS.1497